blankName (saracardoso/Metabolic_Models): Glycerophospholipid metabolism
Organism: Homo sapiens
94 reactions and 109 genes.

reaction | equation | compartment | EC | gene rule | PMID
MAR00448 | ATP + glycerol -> ADP + H+ + sn-glycerol-3-phosphate | mitochondria | 2.7.1.30 | GK5 or GK2 or GK or GK3 | 6316940
MAR00579 | sn-glycerol-3-phosphate + acyl-CoA pool -> CoA + 1-acylglycerol-3P pool | mitochondria | 2.3.1.15 | GPAM or GPAT3 or GPAT4 or GPAT2 | 12573444, 17170135, 17389595
MAR00580 | 1-acylglycerol-3P pool + acyl-CoA pool -> CoA + phosphatidate-CL pool | mitochondria | 2.3.1.51 | ABHD5 or AGPAT4 or MBOAT2 or AGPAT5 or AGPAT3 or AGPAT2 or MBOAT1 or LCLAT1 or AGPAT1 | 16620771
MAR00581 | CTP + H+ + phosphatidate-CL pool -> CDP-diacylglycerol-CL pool + PPi | mitochondria | 2.7.7.41 | CDS2 or CDS1 | 1330695, 9115637
MAR00582 | CDP-diacylglycerol-CL pool + sn-glycerol-3-phosphate -> CMP + H+ + PGP-CL pool | mitochondria | 2.7.8.5 | PGS1 | 10799718, 12531542, 566612
MAR00584 | H2O + PGP-CL pool -> PG-CL pool + Pi | mitochondria | 3.1.3.27 | - | 10799718, 12531542, 566612 Closed in the default model.
MAR00586 | CDP-diacylglycerol-CL pool + PG-CL pool -> CL pool + CMP + H+ | mitochondria | 2.7.8.- | CRLS1 | 10799718, 12531542, 1550861, 566612, 7833797 Closed in the default model.
MAR00481 | DHAP + H+ + NADH -> NAD+ + sn-glycerol-3-phosphate | peroxisome | 1.1.1.8 | GPD1L or GPD1 | 17045662, 7772607 Closed in the default model.
MAR00589 | 1-acylglycerol-3P pool + acyl-CoA pool -> CoA + phosphatidate-LD-PC pool | cytosol | 2.3.1.51 | ABHD5 or AGPAT4 or MBOAT2 or AGPAT5 or AGPAT3 or AGPAT2 or MBOAT1 or LCLAT1 or AGPAT1 | 16620771 Closed in the default model.
MAR00597 | H2O + phosphatidate-LD-PC pool -> 1,2-diacylglycerol-LD-PC pool + Pi | cytosol | 3.1.3.4 | PLPP1 or LPIN2 or PLPPR2 or PLPPR4 or PLPPR3 or LPIN3 or LPIN1 or PLPP2 or PLPP5 or PLPP3 or PLPP4 | 8403799, 9370313 Closed in the default model.
MAR00625 | 1,2-diacylglycerol-LD-PC pool + CDP-choline -> CMP + H+ + PC-LD pool | cytosol | 2.7.8.2 | CHPT1 or CEPT1 | 3029085, 6295501 Closed in the default model.
MAR00623 | PC-LD pool + serine -> choline + PS-LD pool | cytosol | 2.7.8.29 | PTDSS1 | 10718344, 10600531
MAR00636 | ATP + choline -> ADP + H+ + phosphocholine | cytosol | 2.7.1.32 | CHKB or CHKA | 11964179, 1618328, 199433, 9370318
MAR00638 | CTP + H+ + phosphocholine -> CDP-choline + PPi | cytosol | 2.7.7.15 | PCYT1B or PCYT1A | 10480912, 2557076, 8385107, 9593753
MAR00468 | 1,2-diacylglycerol-bile-PC pool + CDP-choline -> bile-PC pool + CMP + H+ | cytosol | 2.7.8.2 | CHPT1 or CEPT1 | 3029085, 6295501 Closed in the default model.
MAR08424 | H2O + phosphocholine -> choline + Pi | cytosol | 3.1.3.75 | PHOSPHO1 | - Closed in the default model.
MAR00640 | acetyl-CoA + choline -> acetylcholine + CoA | cytosol | 2.3.1.6 | CHAT | - Closed in the default model.
MAR00641 | acetylcholine + H2O -> acetate + choline + H+ | cytosol | 3.1.1.7, 3.1.1.8 | ACHE or BCHE | - Closed in the default model.
MAR00627 | H+ + PS-LD pool -> CO2 + PE-LD pool | cytosol | 4.1.1.65 | PISD | -
MAR00622 | PE-LD pool + serine -> ethanolamine + PS-LD pool | cytosol | 2.7.8.29 | PTDSS2 | 15052332 Closed in the default model.
MAR00647 | ethanolamine -> acetaldehyde + H+ + NH3 | cytosol | 4.3.1.7 | - | - Closed in the default model.
MAR00648 | ATP + ethanolamine -> ADP + ethanolamine-phosphate + H+ | cytosol | 2.7.1.82 | CHKB or CHKA or ETNK1 or ETNK2 | 216713, 9370318 Closed in the default model.
MAR00649 | ethanolamine-phosphate + H2O -> ethanolamine + Pi | cytosol | 3.1.3.75 | PHOSPHO1 | 14983068
MAR00651 | CTP + ethanolamine-phosphate + H+ -> CDP-ethanolamine + PPi | cytosol | 2.7.7.14 | PCYT2 | 8385107
MAR00614 | 1,2-diacylglycerol-LD-PE pool + CDP-ethanolamine -> CMP + H+ + PE-LD pool | cytosol | 2.7.8.1 | CEPT1 or SELENOI | 17132865
MAR00642 | H2O + PE-LD pool -> ethanolamine + H+ + phosphatidate-LD-PE pool | cytosol | 3.1.4.4 | PLD1 or PLD3 or PLD2 or PLD4 | 1869526 Closed in the default model.
MAR00598 | H2O + phosphatidate-LD-PE pool -> 1,2-diacylglycerol-LD-PE pool + Pi | cytosol | 3.1.3.4 | PLPP1 or LPIN2 or PLPPR2 or PLPPR4 or PLPPR3 or LPIN3 or LPIN1 or PLPP2 or PLPP5 or PLPP3 or PLPP4 | 8403799, 9370313
MAR00643 | H2O + PE-LD pool -> 1-acyl-PE pool + H+ + fatty acid pool | cytosol | 3.1.1.4 | PLA2G10 or PLA2G3 or PLA2G4C or PLA2G4A or PLA2G2D or PLA2G12A or PLA2G5 or PLA2G12B or PLA2G2F or PLA2G4D or PLB1 or PLA2G4F or JMJD7-PLA2G4B or PLA2G1B or PLAAT3 or PLA2G6 or PLA2G2C or PLA2G4E or PLA2G2A or PLA2G2E or PLA2G4B | - Closed in the default model.
MAR00644 | 1-acyl-PE pool + acyl-CoA pool -> CoA + PE-LD pool | cytosol | 2.3.1.23 | LPCAT2 or LPCAT3 or LPCAT1 or LPCAT4 | - Closed in the default model.
MAR00653 | PE-LD pool + SAM -> H+ + PE-NME-LD pool + SAH | cytosol | 2.1.1.17 | PEMT | -
MAR00654 | PE-NME-LD pool + SAM -> H+ + PPE-NME2-LD pool + SAH | cytosol | 2.1.1.17 | PEMT | 12431977
MAR00657 | PPE-NME2-LD pool + SAM -> H+ + PC-LD pool + SAH | cytosol | 2.1.1.17 | PEMT | 12431977
MAR00629 | H2O + PC-LD pool -> choline + H+ + phosphatidate-LD-PC pool | cytosol | 3.1.4.4 | PLD1 or PLD3 or PLD2 or PLD4 or PLD6 | 10425394, 10818442, 1869526 Closed in the default model.
MAR00630 | H2O + PC-LD pool -> 2-lysolecithin pool + H+ + fatty acid pool | cytosol | 3.1.1.4 | PLA2G10 or PLA2G3 or PLA2G4C or PLA2G4A or PLA2G2D or PLA2G12A or PLA2G5 or PLA2G12B or PLA2G2F or PLA2G4D or PLB1 or PLA2G4F or JMJD7-PLA2G4B or PLA2G1B or PLAAT3 or PLA2G6 or PLA2G2C or PLA2G4E or PLA2G2A or PLA2G2E or PLA2G4B | 11275266, 14744027, 7356635 Closed in the default model.
MAR00632 | 2-lysolecithin pool + acyl-CoA pool -> CoA + PC-LD pool | cytosol | 2.3.1.23 | LPCAT2 or LPCAT3 or LPCAT1 or LPCAT4 | - Closed in the default model.
MAR00634 | cholesterol + PC-LD pool -> 2-lysolecithin pool + cholesterol-ester pool | cytosol | 2.3.1.43 | LCAT | 4335615, 4340992, 9829992
MAR00633 | 2-lysolecithin pool + H2O -> H+ + sn-glycerol-3-PC + fatty acid pool | cytosol | 3.1.1.5 | LYPLA2 or PNPLA6 or PLA2G15 or LGALS13 or CLC or PLA2G4A or LYPLA1 or PNPLA7 or PNPLA8 or PLB1 or ASPG or CLCF1 | -
MAR00635 | H2O + sn-glycerol-3-PC -> choline + H+ + sn-glycerol-3-phosphate | cytosol | 3.1.4.2 | GPCPD1 | - Closed in the default model.
MAR00483 | sn-glycerol-3-phosphate [cytosol] + ubiquinone [mitochondria] -> DHAP [cytosol] + ubiquinol [mitochondria] | several | 1.1.5.3 | GPD2 | 11955283, 2115809, 2923620, 3338458, 340460, 8401296, 8549872, 8579375, 9171333, 9244403, 9559543 Closed in the default model.
MAR00478 | DHAP + H+ + NADPH -> NADP+ + sn-glycerol-3-phosphate | cytosol | 1.1.1.94 | GPD1 | 16460752 Closed in the default model.
MAR00482 | FAD + sn-glycerol-3-phosphate -> DHAP + FADH2 | cytosol | 1.1.5.3 | GPD2 | -
MAR00479 | DHAP + H+ + NADH -> NAD+ + sn-glycerol-3-phosphate | cytosol | 1.1.1.8 | GPD1L or GPD1 | 17045662, 7772607 Closed in the default model.
MAR01615: Phosphatidyl-CMP: Glycerophosphate Phosphatidyltransferase | sn-glycerol-3-phosphate + CDP-diacylglycerol-CL pool -> CMP + H+ + PGP-CL pool | cytosol | 2.7.8.11 | PGS1 | 10799718 Closed in the default model.
MAR01612: Phosphatidylglycerol Phosphate Phosphatase (Homo Sapiens) | H2O + PGP-CL pool -> Pi + PG-CL pool | cytosol | 3.1.3.27 | PTPMT1 | 10799718
MAR00129: Cardiolipin Synthase (Homo Sapiens) | PG-CL pool + CDP-diacylglycerol-CL pool -> CL pool + CMP + H+ | cytosol | 2.3.1.21 | CRLS1 | 10799718
MAR09805 | H2O + sn-glycerol-3-PC -> glycerol + H+ + phosphocholine | cytosol | 3.1.4.38 | ENPP6 | - Closed in the default model.
MAR00450 | ATP + glycerol -> ADP + H+ + sn-glycerol-3-phosphate | cytosol | 2.7.1.30 | GK5 or GK2 or GK or GK3 | 15845384, 6316940
MAR09951: Glycerophosphocholine Phosphodiesterase | H2O + sn-glycerol-3-PC -> choline + H+ + Glycerol 2-Phosphate | cytosol | 3.1.4.2 | GPCPD1 | 182119, 3829393 Closed in the default model.
MAR07597 | alkyl-glycerone-3-phosphate + 2 H+ + NADPH + fatty acid pool -> 2-acyl-1-alkyl-sn-glycero-3-phosphate + H2O + NADP+ | cytosol | - | - | - Closed in the default model.
MAR00645 | 1-acyl-PE pool + H2O -> H+ + sn-glycerol-3-PE + fatty acid pool | cytosol | 3.1.1.5 | LYPLA2 or PNPLA6 or PLA2G15 or LGALS13 or CLC or PLA2G4A or LYPLA1 or PNPLA7 or PNPLA8 or PLB1 or ASPG or CLCF1 | - Closed in the default model.
MAR00646 | H2O + sn-glycerol-3-PE -> ethanolamine + H+ + sn-glycerol-3-phosphate | cytosol | 3.1.4.2 | GPCPD1 | - Closed in the default model.
MAR00615 | 1,2-diacylglycerol-LD-PS pool + CDP-ethanolamine -> CMP + H+ + PE-PS-LD pool | cytosol | 2.7.8.1 | CEPT1 or SELENOI | 17132865 Closed in the default model.
MAR00616 | CO2 + PE-PS-LD pool -> H+ + PS-LD pool | cytosol | 4.1.1.65 | PISD | 15052332, 6859873, 9211308 Closed in the default model.
MAR00660 | H2O + PS-LD pool -> H+ + phosphatidate-LD-PS pool + serine | cytosol | 3.1.4.4 | PLD1 or PLD3 or PLD2 or PLD4 | 11182251 Closed in the default model.
MAR00599 | H2O + phosphatidate-LD-PS pool -> 1,2-diacylglycerol-LD-PS pool + Pi | cytosol | 3.1.3.4 | PLPP1 or LPIN2 or PLPPR2 or PLPPR4 or PLPPR3 or LPIN3 or LPIN1 or PLPP2 or PLPP5 or PLPP3 or PLPP4 | 8403799, 9370313 Closed in the default model.
MAR04627 | ethanolamine-phosphate + SAM -> H+ + N-methylethanolamine-phosphate + SAH | cytosol | 2.1.1.103 | CYP27A1 | 2403362 Closed in the default model.
MAR04838 | N-methylethanolamine-phosphate + SAM -> 2 H+ + phosphodimethylethanolamine + SAH | cytosol | 2.1.1.103 | CYP27A1 | 2403362 Closed in the default model.
MAR04839 | phosphodimethylethanolamine + SAM -> phosphocholine + SAH | cytosol | 2.1.1.103 | CYP27A1 | 2403362 Closed in the default model.
MAR00590 | 1-acylglycerol-3P pool + acyl-CoA pool -> CoA + phosphatidate-LD-PE pool | cytosol | 2.3.1.51 | ABHD5 or AGPAT4 or MBOAT2 or AGPAT5 or AGPAT3 or AGPAT2 or MBOAT1 or LCLAT1 or AGPAT1 | 16620771 Closed in the default model.
MAR00591 | 1-acylglycerol-3P pool + acyl-CoA pool -> CoA + phosphatidate-LD-PS pool | cytosol | 2.3.1.51 | ABHD5 or AGPAT4 or MBOAT2 or AGPAT5 or AGPAT3 or AGPAT2 or MBOAT1 or LCLAT1 or AGPAT1 | 16620771 Closed in the default model.
MAR00592 | 1-acylglycerol-3P pool + acyl-CoA pool -> CoA + phosphatidate-LD-PI pool | cytosol | 2.3.1.51 | ABHD5 or AGPAT4 or MBOAT2 or AGPAT5 or AGPAT3 or AGPAT2 or MBOAT1 or LCLAT1 or AGPAT1 | 16620771 Closed in the default model.
MAR00600 | H2O + phosphatidate-LD-PI pool -> 1,2-diacylglycerol-LD-PI pool + Pi | cytosol | 3.1.3.4 | PLPP1 or LPIN2 or PLPPR2 or PLPPR4 or PLPPR3 or LPIN3 or LPIN1 or PLPP2 or PLPP5 or PLPP3 or PLPP4 | 8403799, 9370313 Closed in the default model.
MAR00607 | CDP-diacylglycerol-LD-PI pool + PPi <-> CTP + H+ + phosphatidate-LD-PI pool | cytosol | 2.7.7.41 | CDS2 or CDS1 | 1330695, 9370329
MAR00121: Phosphatidate Cytidylyltransferase | CTP + H+ + phosphatidate-LD-PI pool -> CDP-diacylglycerol-LD-PI pool + PPi | cytosol | 2.7.7.41 | CDS2 or CDS1 | - Closed in the default model.
MAR00610 | CDP-diacylglycerol-LD-PI pool + inositol -> CMP + H+ + PI pool | cytosol | 2.7.8.11 | CDIPT | 9370331
MAR00593 | 1-acylglycerol-3P pool + acyl-CoA pool -> CoA + phosphatidate-LD-SM pool | cytosol | 2.3.1.51 | ABHD5 or AGPAT4 or MBOAT2 or AGPAT5 or AGPAT3 or AGPAT2 or MBOAT1 or LCLAT1 or AGPAT1 | 16620771 Closed in the default model.
MAR00601 | H2O + phosphatidate-LD-SM pool -> 1,2-diacylglycerol-LD-SM pool + Pi | cytosol | 3.1.3.4 | PLPP1 or LPIN2 or PLPPR2 or PLPPR4 or PLPPR3 or LPIN3 or LPIN1 or PLPP2 or PLPP5 or PLPP3 or PLPP4 | 8403799, 9370313 Closed in the default model.
MAR00594 | 1-acylglycerol-3P-bile-PC pool + acyl-CoA-bile-PC pool -> CoA + phosphatidate-bile-PC pool | cytosol | 2.3.1.51 | ABHD5 or AGPAT4 or MBOAT2 or AGPAT5 or AGPAT3 or AGPAT2 or MBOAT1 or LCLAT1 or AGPAT1 | 16620771 Closed in the default model.
MAR00602 | H2O + phosphatidate-bile-PC pool -> 1,2-diacylglycerol-bile-PC pool + Pi | cytosol | 3.1.3.4 | PLPP1 or LPIN2 or PLPPR2 or PLPPR4 or PLPPR3 or LPIN3 or LPIN1 or PLPP2 or PLPP5 or PLPP3 or PLPP4 | 15258914, 17463059 Closed in the default model.
MAR00613 | CDP-diacylglycerol-LD-PI pool + inositol -> CMP + H+ + PI pool | endoplasmic reticulum | 2.7.8.11 | CDIPT | 9370331
MAR07591 | NADP+ + 1-acylglycerol-3P pool <-> acylglycerone-phosphate + H+ + NADPH | cytosol | 1.1.1.2 | AKR1A1 | 7669785
MAR07594 | acylglycerone-phosphate + Hydroxy Alkyl Chain -> alkyl-glycerone-3-phosphate + H+ + fatty acid pool | peroxisome | 2.5.1.26 | AGPS | -
MAR07612 | 2-acetyl-1-alkyl-sn-glycero-3-phosphocholine + H2O -> 1-organyl-2-lyso-sn-glycero-3-phosphocholine + acetate + H+ | extracellular | 3.1.1.47 | PLA2G7 | - Closed in the default model.
MAR07755 | ATP + glycerone -> ADP + DHAP + H+ | extracellular | 2.7.1.29 | TKFC | -
MAR08362 | acetylcholine + CoA -> acetyl-CoA + choline | nucleus | 2.3.1.6 | CHAT | - Closed in the default model.
MAR08421 | acetylcholine + H2O -> acetate + choline + H+ | extracellular | 3.1.1.7, 3.1.1.8 | ACHE or BCHE | - Closed in the default model.
MAR08519 | 2-acetyl-1-alkyl-sn-glycero-3-phosphocholine + H2O -> 1-alkyl-2-lysoglycerol-3-phosphocholine + acetate + H+ | extracellular | 3.1.1.47 | PLA2G7 | - Closed in the default model.
MAR08522 | 1-radyl-2-acyl-sn-glycero-3-phosphocholine + H2O -> 1-alkyl-2-lysoglycerol-3-phosphocholine + H+ + fatty acid pool | cytosol | - | - | - Closed in the default model.
MAR08521 | 1-alkyl-2-lysoglycerol-3-phosphocholine + acetyl-CoA -> 2-acetyl-1-alkyl-sn-glycero-3-phosphocholine + CoA | cytosol | - | LPCAT2 or LPCAT1 or LPCAT4 | - Closed in the default model.
MAR07611 | 2-acetyl-1-alkyl-sn-glycero-3-phosphocholine + H2O -> 1-organyl-2-lyso-sn-glycero-3-phosphocholine + acetate + H+ | cytosol | 3.1.1.47 | PAFAH1B1 or PAFAH1B3 or PAFAH2 or ASPG or PAFAH1B2 | - Closed in the default model.
MAR07613 | 1-organyl-2-lyso-sn-glycero-3-phosphocholine + acetyl-CoA -> 2-acetyl-1-alkyl-sn-glycero-3-phosphocholine + CoA | cytosol | 2.3.1.67 | LPCAT2 or LPCAT1 | - Closed in the default model.
MAR08518 | 2-acetyl-1-alkyl-sn-glycero-3-phosphocholine + H2O -> 1-alkyl-2-lysoglycerol-3-phosphocholine + acetate + H+ | cytosol | 3.1.1.47 | PAFAH1B1 or PAFAH1B3 or PAFAH2 or ASPG or PAFAH1B2 | - Closed in the default model.
MAR03824: RE3378C | 1-alkyl-2-lysoglycerol-3-phosphocholine + H2O -> choline + H+ + 1-Alkyl-Sn-Glycerol 3-Phosphate | cytosol | 1.14.14.1 | - | - Closed in the default model.
MAR03382: RE3039C | acetyl-CoA + 1-Alkyl-Sn-Glycerol 3-Phosphate <-> CoA + 1-Alkyl-2-Acetyl-Sn-Glycerol 3-Phosphate | cytosol | - | - | -
MAR03383: Alkylacetylglycerophosphatase | H2O + 1-Alkyl-2-Acetyl-Sn-Glycerol 3-Phosphate <-> 1-alkyl-2-acetyl-sn-glycerol + Pi | cytosol | 3.1.3.59 | - | 8786821
MAR08523 | H2O + PC-LD pool -> choline + H+ + phosphatidate-LD-PC pool | Golgi apparatus | 3.1.4.4 | PLD1 or PLD3 or PLD2 or PLD4 | - Closed in the default model.
MAR00122: Phosphatidate Cytidylyltransferase | CTP + H+ + phosphatidate-LD-PI pool -> PPi + CDP-diacylglycerol-LD-PI pool | mitochondria | 2.7.7.41 | CDS2 or CDS1 | - Closed in the default model.
MAR00141: Diacylglycerol Phosphate Kinase (Homo Sapiens) | 1,2-diacylglycerol-LD-TAG pool + ATP -> ADP + H+ + phosphatidate-LD-TAG pool | nucleus | 2.7.1.107 | DGKZ or DGKI | - Closed in the default model.
MAR01606: Phosphatidylethanolamine N-Methyltransferase | PE-LD pool + 3 SAM -> 3 H+ + PC-LD pool + 3 SAH | endoplasmic reticulum | 2.1.1.17 | PEMT | 9989271
MAR08525 | H2O + PC-LD pool -> choline + H+ + phosphatidate-LD-PC pool | endoplasmic reticulum | 3.1.4.4 | PLD1 or PLD3 or PLD2 or PLD4 | - Closed in the default model.
MAR01658: Phosphatidylserine Decarboxylase | H+ + PS-LD pool -> CO2 + PE-LD pool | mitochondria | 4.1.1.65 | PISD | 15052331, 9370338 Closed in the default model.
MAR01603: Phosphatidylethanolamine N-Methyltransferase | PE-LD pool + 3 SAM -> 3 H+ + 3 SAH + PC-LD pool | mitochondria | 2.1.1.17 | PEMT | 9989271
MAR01586: Choline Phosphatase | H2O + PC-LD pool -> choline + H+ + phosphatidate-LD-PC pool | mitochondria | 3.1.4.4 | PLD1 | 11481335, 8530346 Closed in the default model.
MAR03354: Alcohol Dehydrogenase (NADP+) | alkyl-glycerone-3-phosphate + H+ + NADPH -> NADP+ + 1-Alkyl-Sn-Glycerol 3-Phosphate | cytosol | 1.1.1.2 | AKR1A1 | 3615425

Genes: GK5, GK2, GK, GK3, CHPT1, CEPT1, GPD1, GPD1L, GPD2, GPAM, GPAT3, GPAT4, GPAT2, ABHD5, AGPAT4, MBOAT2, AGPAT5, AGPAT3, AGPAT2, MBOAT1, LCLAT1, AGPAT1, CDS2, CDS1, PGS1, CRLS1, PLPP1, LPIN2, PLPPR2, PLPPR4, PLPPR3, LPIN3, LPIN1, PLPP2, PLPP5, PLPP3, PLPP4, CDIPT, SELENOI, PISD, PTDSS2, PTDSS1, PLD1, PLD3, PLD2, PLD4, PLD6, PLA2G10, PLA2G3, PLA2G4C, PLA2G4A, PLA2G2D, PLA2G12A, PLA2G5, PLA2G12B, PLA2G2F, PLA2G4D, PLB1, PLA2G4F, JMJD7-PLA2G4B, PLA2G1B, PLAAT3, PLA2G6, PLA2G2C, PLA2G4E, PLA2G2A, PLA2G2E, PLA2G4B, LPCAT2, LPCAT3, LPCAT1, LPCAT4, LYPLA2, PNPLA6, PLA2G15, LGALS13, CLC, LYPLA1, PNPLA7, PNPLA8, ASPG, CLCF1, LCAT, GPCPD1, CHKB, CHKA, PCYT1B, PCYT1A, CHAT, ACHE, BCHE, ETNK1, ETNK2, PHOSPHO1, PCYT2, PEMT, CYP27A1, AKR1A1, AGPS, PAFAH1B1, PAFAH1B3, PAFAH2, PAFAH1B2, PLA2G7, TKFC, ENPP6, DGKZ, DGKI, PTPMT1